AGORA2 Staphylococcus aureus M0586, a genome-scale metabolic model of Staphylococcus aureus M0586: subsystems with one or two reactions

Polycyclic aromatic hydrocarbon degradation
1. Salicylate hydroxylase (EC 1.14.13.1) (1H2NPTH)
   1-Hydroxy-2-naphthoate + 2 H+ + NADH + O2 => 1,2-Naphthalenediol + CO2 + H2O + NAD+  (cytosol)
   Genes: UIO_RS05475
2. salicylate,NADH:oxygen oxidoreductase (1-hydroxylating, decarboxylating) (SALCACD), EC 1.14.13.1
   H+ + NADH + O2 + Salicylic acid, o-Hydroxybenzoic acid => Catechol + CO2 + H2O + NAD+  (cytosol)
   Genes: UIO_RS05475

Benzoate degradation
1. 4-oxalocrotonate tautomerase (2HMCOXT), EC 5.3.2.6
   2-Hydroxymuconate <=> 4-Oxalocrotonate  (cytosol)
   Genes: UIO_RS14115

Vitamin B6 metabolism
1. 4-Hydroxy-L-threonine synthase (4HTHRS), EC 4.2.3.1
   H2O + O-Phospho-4-hydroxy-L-threonine => 4-Hydroxy-L-threonine + phosphate  (cytosol)
   Genes: UIO_RS13955
2. Pyridoxine biosynthesis glutamine amidotransferase (PLPS), EC 2.4.2.-
   Glyceraldehyde 3-phosphate + L-glutamine + D-ribulose 5-phosphate(2-) => L-glutamate + 3 H2O + H+ + phosphate + Pyridoxal 5-phosphate  (cytosol)
   Genes: UIO_RS09920 or UIO_RS09915

Aminobenzoate degradation
1. 4-Nitrophenyl phosphate phosphohydrolase (4NTPPH2), EC 3.1.3.1, 3.1.3.2, 3.1.3.41
   4-nitrophenyl phosphate(2-) + H2O => H+ + phosphate + 4-Hydroxynitrobenzene, p-Nitrophenol  (cytosol)
   Genes: UIO_RS07055
2. Acylamide aminohydrolase (BZAMAH), EC 3.5.1.4
   Benzamide + H2O => benzoate + Ammonium  (cytosol)
   Genes: UIO_RS04130

Methane metabolism
1. D-arabino-3-Hexulose 6-phosphate formaldehyde-lyase (AB6P3HXLL), EC 4.1.2.43
   formaldehyde + D-ribulose 5-phosphate(2-) <=> D-arabino-6-Phospho-hex-3-ulose  (cytosol)
   Genes: UIO_RS10170
2. 6-phospho-3-hexuloisomerase (6P3HXI), EC 5.3.1.27
   D-arabino-6-Phospho-hex-3-ulose <=> D-Fructose 6-phosphate  (cytosol)
   Genes: UIO_RS10175

Oxidative phosphorylation
1. Cytochrome Cbb3 oxidase (Ubiquinol) (CCOuq), EC 1.10.3.10
   4 H+ [cytosol] + 0.5 O2 [cytosol] + Ubiquinol-8 [cytosol] => H2O [cytosol] + 4 H+ [extracellular space] + Ubiquinone-8 [cytosol]
   Genes: 1158538.3.1599_10.peg or 1158538.3.1600_9.peg or 1158538.3.1601_11.peg or 1158538.3.1602_12.peg
2. Inorganic Diphosphatase (PPA), EC 3.6.1.1
   H2O + Diphosphate => H+ + 2 phosphate  (cytosol)
   Genes: UIO_RS17245

tRNA Charging
1. glutamyl-tRNA reductase (GLUTRR), EC 1.2.1.70
   L-Glutamyl-tRNA(Glu) + H+ + NADPH => L-Glutamate 1-semialdehyde + NADP+ + tRNA (Glu)  (cytosol)
   Genes: UIO_RS15860
2. Glutamyl-tRNA synthetase (GLUTRS), EC 6.1.1.17
   ATP + L-glutamate + tRNA (Glu) => AMP + L-Glutamyl-tRNA(Glu) + Diphosphate  (cytosol)
   Genes: UIO_RS09960

Miscellaneous
1. Carboxylic Acid Dissociation (H2CO3D), EC 4.2.1.1
   CO2 + H2O <=> H+ + Bicarbonate  (cytosol)

Selenoamino acid metabolism
1. Cystathionine Gamma-Lyase (HMR_7137), EC 4.4.1.1
   H2O + selenomethionine <=> 2-Oxobutanoate + Methaneselenol + Ammonium  (cytosol)
   Genes: 1158538.3.1101.peg

Biosynthesis of siderophore group nonribosomal peptides
1. isochorismatase (ICHORT), EC 3.3.2.1
   H2O + Isochorismate => 2,3-Dihydro-2,3-dihydroxybenzoate + Pyruvate  (cytosol)
   Genes: UIO_RS07145

Nitrogen metabolism
1. nitric oxide dioxygenase (NODOx), EC 1.14.12.17
   NADH + 2 Nitric oxide + 2 O2 => H+ + NAD+ + 2 Nitrate  (cytosol)
   Genes: 1158538.3.905_88.peg
2. nitric oxide dioxygenase (NODOy), EC 1.14.12.17
   NADPH + 2 Nitric oxide + 2 O2 => H+ + NADP+ + 2 Nitrate  (cytosol)
   Genes: 1158538.3.905_88.peg

Lipoate metabolism
1. RE1944 (RE1944C), EC 2.3.1.65
   ATP + Lipoate <=> lipoyl-AMP(1-) + Diphosphate  (cytosol)
   Genes: UIO_RS11945 or UIO_RS09030

Sulfur metabolism
1. sulfite reductase (NADPH2) (SULRi), EC 1.8.1.2
   5 H+ + 3 NADPH + Sulfite => 3 H2O + Hydrogen sulfide + 3 NADP+  (cytosol)
   Genes: 1158538.3.583_15.peg
2. Thioredoxin reductase (EC 1.8.1.9) (TRDRr)
   H+ + NADPH + Oxidized thioredoxin <=> NADP+ + Reduced thioredoxin  (cytosol)
   Genes: UIO_RS14670 or UIO_RS11115 or UIO_RS05810

Others
1. Peptide-methionine thioredoxin-disulfide S-oxidoreductase (TRDOXOX)
   H2O + Peptide-L-methionine + Oxidized thioredoxin <=> Peptide-L-methionine (R)-S-oxide + Reduced thioredoxin  (cytosol)
   Genes: UIO_RS14410